Cardiolipin Biosynthesis CL(i-13:0/a-15:0/i-18:0/a-15:0)[rac] (SMP0364755)

Organism: Homo sapiens
Category: Metabolite Pathway / Metabolic

Description
Cardiolipin (CL) is an important component of the inner mitochondrial membrane where it constitutes about 20% of the total lipid composition. It is essential for the optimal function of numerous enzymes that are involved in mitochondrial energy metabolism (Wikipedia). Cardiolipin biosynthesis occurs mainly in the mitochondria, but there also exists an alternative synthesis route for CDP-diacylglycerol that takes place in the endoplasmic reticulum. This second route may supplement this pathway. All membrane-localized enzymes are coloured dark green in the image. First, dihydroxyacetone phosphate (or glycerone phosphate) from glycolysis is used by the cytosolic enzyme glycerol-3-phosphate dehydrogenase [NAD(+)] to synthesize sn-glycerol 3-phosphate. Second, the mitochondrial outer membrane enzyme glycerol-3-phosphate acyltransferase esterifies an acyl-group to the sn-1 position of sn-glycerol 3-phosphate to form 1-acyl-sn-glycerol 3-phosphate (lysophosphatidic acid or LPA). Third, the enzyme 1-acyl-sn-glycerol-3-phosphate acyltransferase converts LPA into phosphatidic acid (PA or 1,2-diacyl-sn-glycerol 3-phosphate) by esterifying an acyl-group to the sn-2 position of the glycerol backbone. PA is then transferred to the inner mitochondrial membrane to continue cardiolipin synthesis. Fourth, magnesium-dependent phosphatidate cytidylyltransferase catalyzes the conversion of PA into CDP-diacylglycerol. Fifth, CDP-diacylglycerol--glycerol-3-phosphate 3-phosphatidyltransferase synthesizes phosphatidylglycerophosphate (PGP). Sixth, phosphatidylglycerophosphatase and protein-tyrosine phosphatase dephosphorylates PGP to form phosphatidylglycerol (PG). Last, cardiolipin synthase catalyzes the synthesis of cardiolipin by transferring a phosphatidyl group from a second CDP-diacylglycerol to PG. It requires a divalent metal cation cofactor.

Reactions among these elements
1. Dihydroxyacetone phosphate + NADH => Glycerol 3-phosphate + NAD; enzyme: Glycerol-3-phosphate dehydrogenase [NAD(+)], cytoplasmic (GPD1)
2. Isotridecanoyl-CoA + Glycerol 3-phosphate => Coenzyme A + LysoPA(i-13:0/0:0); enzyme: Glycerol-3-phosphate acyltransferase (GPAM)
3. LysoPA(i-13:0/0:0) + Anteisopentadecanoyl-CoA => PA(i-13:0/a-15:0) + Coenzyme A; enzyme: 1-Acyl-sn-glycerol-3-phosphate acyltransferase epsilon (AGPAT5)
4. Cytidine triphosphate + PA(i-13:0/a-15:0) => Pyrophosphate + CDP-DG(i-13:0/a-15:0); enzyme: Phosphatidate cytidylyltransferase 2 (CDS2)
5. CDP-DG(i-13:0/a-15:0) + Glycerol 3-phosphate => PGP(i-13:0/a-15:0) + Cytidine monophosphate; enzyme: CDP-diacylglycerol--glycerol-3-phosphate 3-phosphatidyltransferase, mitochondrial (PGS1)

Proteins
Glycerol-3-phosphate dehydrogenase [NAD(+)], cytoplasmic (GPD1, P21695); 1-Acyl-sn-glycerol-3-phosphate acyltransferase epsilon (AGPAT5, Q9NUQ2); Phosphatidate cytidylyltransferase 2 (CDS2, O95674); CDP-diacylglycerol--glycerol-3-phosphate 3-phosphatidyltransferase, mitochondrial (PGS1, Q32NB8); Phosphatidylglycerophosphatase and protein-tyrosine phosphatase 1 (PTPMT1, Q8WUK0); Cardiolipin synthase (CRLS1, Q9UJA2); Glycerol-3-phosphate acyltransferase

Genes in the diagram
GPAM

Metabolites
Anteisopentadecanoyl-CoA; CDP-DG(i-13:0/a-15:0); CDP-DG(i-18:0/a-15:0); Coenzyme A; Cytidine monophosphate; Cytidine triphosphate; Dihydroxyacetone phosphate; Glycerol 3-phosphate; Hydrogen Ion; Isotridecanoyl-CoA; LysoPA(i-13:0/0:0); NAD; NADH; PA(i-13:0/a-15:0); PG(16:0/16:0); PGP(i-13:0/a-15:0); Phosphate; Pyrophosphate; Water

References
PMID 16678169, PMID 21173190, PMID 22409430, PMID 16460752, PMID 24549054, PMID 7772607, PMID 14702039, PMID 17974005